One subsystem of AGORA2 Enterococcus faecalis TX0312, a genome-scale metabolic model of Enterococcus faecalis TX0312, version 2.01: 6 reactions and 8 genes.

1. Alanyl Aminopeptidase (Cys-Gly), EC 3.4.11.1, 3.4.11.2, 3.4.11.23, 3.4.13.-, 3.4.13.18
   L-cysteinylglycine + H2O -> L-cysteine + Glycine  (cytosol)
   Genes: HMPREF9508_RS03360 or HMPREF9508_RS15975
   Rhea 28786; KEGG R00899; MetaNetX MNXR95828

2. Gamma-Glutamylcysteine Synthetase, EC 6.3.2.2
   ATP + L-cysteine + L-glutamate -> ADP + gamma-L-Glutamyl-L-cysteine + H+ + phosphate  (cytosol)
   Genes: HMPREF9508_RS07235
   Rhea 13288; KEGG R00894; MetaNetX MNXR100074

3. Glutathione Synthetase, EC 6.3.2.3
   ATP + gamma-L-Glutamyl-L-cysteine + Glycine -> ADP + Reduced glutathione + H+ + phosphate  (cytosol)
   Genes: HMPREF9508_RS07235
   Rhea 13560; KEGG R00497; MetaNetX MNXR100450

4. glutathione:NADP+ oxidoreductase (CoA-acylating)
   CoA + Reduced glutathione + NADP+ <-> CoA-glutathione + NADPH  (cytosol)
   Genes: WP_002355065.1 or HMPREF9508_RS04070

5. glutathione disulfide reductase, EC 1.8.1.7
   2 Reduced glutathione + NADP+ <-> Oxidized glutathione + H+ + NADPH  (cytosol)
   Genes: HMPREF9508_RS09195
   MetaNetX MNXR2826

6. trypanothione:hydroperoxide oxidoreductase
   N1,N8-Bis(glutathionyl)spermidine + Hydroperoxide <-> H2O + ROH + Trypanothione disulfide  (cytosol)
   Genes: WP_002392708.1 or WP_002356396.1

Genes: HMPREF9508_RS03360, HMPREF9508_RS15975, WP_002355065.1, HMPREF9508_RS04070, HMPREF9508_RS07235, HMPREF9508_RS09195, WP_002392708.1, WP_002356396.1

Subsystem: Glutathione metabolism